Degradation of aromatic compounds - Mycobacteroides sp. PCS013
KEGG pathway myy01220
Organism: Mycobacteroides sp. PCS013
Projected from a reference pathway through KEGG orthologs, so not all of it need apply to this organism.
Only part of this genome's gene assignments is listed here.
Class: Pathway map

Reactions
* 4-Hydroxy-2-oxopentanoate => Pyruvate + Acetaldehyde. Acetaldehyde + Pyruvate <=> 4-Hydroxy-2-oxopentanoate (R00750, EC 4.1.3.39). Catalysed by 4-hydroxy 2-oxovalerate aldolase: dmpG (RHO23_23970).
